# Cardiolipin Biosynthesis CL(a-15:0/16:0/23:0/24:0) (SMP0314756)

Organism: Mus musculus
Category: Metabolite Pathway / Metabolic

## Summary
Cardiolipin (CL) is an important component of the inner mitochondrial membrane where it constitutes about 20% of the total lipid composition. It is essential for the optimal function of numerous enzymes that are involved in mitochondrial energy metabolism (Wikipedia). Cardiolipin biosynthesis occurs mainly in the mitochondria, but there also exists an alternative synthesis route for CDP-diacylglycerol that takes place in the endoplasmic reticulum. This second route may supplement this pathway. All membrane-localized enzymes are coloured dark green in the image. First, dihydroxyacetone phosphate (or glycerone phosphate) from glycolysis is used by the cytosolic enzyme glycerol-3-phosphate dehydrogenase [NAD(+)] to synthesize sn-glycerol 3-phosphate. Second, the mitochondrial outer membrane enzyme glycerol-3-phosphate acyltransferase esterifies an acyl-group to the sn-1 position of sn-glycerol 3-phosphate to form 1-acyl-sn-glycerol 3-phosphate (lysophosphatidic acid or LPA). Third, the enzyme 1-acyl-sn-glycerol-3-phosphate acyltransferase converts LPA into phosphatidic acid (PA or 1,2-diacyl-sn-glycerol 3-phosphate) by esterifying an acyl-group to the sn-2 position of the glycerol backbone. PA is then transferred to the inner mitochondrial membrane to continue cardiolipin synthesis. Fourth, magnesium-dependent phosphatidate cytidylyltransferase catalyzes the conversion of PA into CDP-diacylglycerol. Fifth, CDP-diacylglycerol--glycerol-3-phosphate 3-phosphatidyltransferase synthesizes phosphatidylglycerophosphate (PGP). Sixth, phosphatidylglycerophosphatase and protein-tyrosine phosphatase dephosphorylates PGP to form phosphatidylglycerol (PG). Last, cardiolipin synthase catalyzes the synthesis of cardiolipin by transferring a phosphatidyl group from a second CDP-diacylglycerol to PG. It requires a divalent metal cation cofactor.

## Proteins
Glycerol-3-phosphate dehydrogenase [NAD(+)], cytoplasmic (Gpd1, P13707); Glycerol-3-phosphate dehydrogenase [NAD(+)], cytoplasmic (Gpd1, Q5DTS5); 1-Acyl-sn-glycerol-3-phosphate acyltransferase epsilon (Agpat5, Q9D1E8); 1-acyl-sn-glycerol-3-phosphate acyltransferase epsilon (Agpat5, Q8CGN6); Phosphatidate cytidylyltransferase 2 (Cds2, Q99L43); Phosphatidate cytidylyltransferase 2 (Cds2, Q6NSU1); CDP-diacylglycerol--glycerol-3-phosphate 3-phosphatidyltransferase, mitochondrial (Pgs1, Q8BHF7); CDP-diacylglycerol--glycerol-3-phosphate 3-phosphatidyltransferase, mitochondrial (Pgs1, Q8R4R7); Phosphatidylglycerophosphatase and protein-tyrosine phosphatase 1 (Ptpmt1, Q66GT5); Phosphatidylglycerophosphatase and protein-tyrosine phosphatase 1 (Ptpmt1, Q9D622); Glycerol-3-phosphate acyltransferase; Cardiolipin synthase

## Genes in the diagram
Gpam, Crls1

## Metabolites
Anteisopentadecanoyl-CoA; Coenzyme A; Cytidine monophosphate; Cytidine triphosphate; Dihydroxyacetone phosphate; Glycerol 3-phosphate; Hydrogen Ion; NAD; NADH; PG(16:0/16:0); Phosphate; Pyrophosphate; Water

## Reactions among these elements
1. Dihydroxyacetone phosphate + NADH => Glycerol 3-phosphate + NAD; enzyme: Glycerol-3-phosphate dehydrogenase [NAD(+)], cytoplasmic (Gpd1)

## References
PMID 3027100, PMID 3755721, PMID 3015943, PMID 1721057, PMID 16682971, PMID 16141072